Transport, extracellular in an organism or community that the file does not name
Subsystem of MegaModel for ASV01464;seqs=6653;samples=108 from 1 members (ModelSEED/MicrobiomeNotebooks), a genome-scale metabolic model of an organism or community that the file does not name. It holds 54 reactions and 35 genes.
The model file names no subsystems; reactions are grouped by the subsystem or pathway that their identifiers have in BiGG, VMH, KEGG or MetaCyc, so a group may be only a fragment of its pathway.

1. 1,2 diacylglycerol transport (extracellular to cytoplasm, n-C18:0)
   1,2-Diacyl-sn-glycerol (dioctadecanoyl, n-C18:0) [extracellular space] => 1,2-Diacyl-sn-glycerol (dioctadecanoyl, n-C18:0) [cytosol]

2. acetate transporter
   Acetate [extracellular space] <=> Acetate [cytosol]

3. L-alanyl-L-aspartate transport via ABC system
   L-alanyl-L-aspartate [extracellular space] + ATP [cytosol] + H2O [cytosol] => ADP [cytosol] + L-alanyl-L-aspartate [cytosol] + H+ [cytosol] + phosphate [cytosol]
   Genes: SFHG_RS02390 or SFHG_RS06365

4. L-alanyl-L-glutamine transport via ABC system
   L-alanyl-L-glutamine [extracellular space] + ATP [cytosol] + H2O [cytosol] => ADP [cytosol] + L-alanyl-L-glutamine [cytosol] + H+ [cytosol] + phosphate [cytosol]
   Genes: SFHG_RS02390 or SFHG_RS06365

5. L-alanyl-L-glutamate transport via ABC system
   L-alanyl-L-glutamate [extracellular space] + ATP [cytosol] + H2O [cytosol] => ADP [cytosol] + L-alanyl-L-glutamate [cytosol] + H+ [cytosol] + phosphate [cytosol]
   Genes: SFHG_RS02390 or SFHG_RS06365

6. L-alanylglycine transport via ABC system
   L-alanylglycine [extracellular space] + ATP [cytosol] + H2O [cytosol] => ADP [cytosol] + L-alanylglycine [cytosol] + H+ [cytosol] + phosphate [cytosol]
   Genes: SFHG_RS02390 or SFHG_RS06365

7. L-alanyl-L-histidine transport via ABC system
   L-alanyl-L-histidine [extracellular space] + ATP [cytosol] + H2O [cytosol] => ADP [cytosol] + L-alanyl-L-histidine [cytosol] + H+ [cytosol] + phosphate [cytosol]
   Genes: SFHG_RS02390 or SFHG_RS06365

8. L-alanyl-L-leucine transport via ABC system
   L-alanyl-L-leucine [extracellular space] + ATP [cytosol] + H2O [cytosol] => ADP [cytosol] + L-alanyl-L-leucine [cytosol] + H+ [cytosol] + phosphate [cytosol]
   Genes: SFHG_RS02390 or SFHG_RS06365

9. L-alanyl-L-threonine transport via ABC system
   L-alanyl-L-threonine [extracellular space] + ATP [cytosol] + H2O [cytosol] => ADP [cytosol] + L-alanyl-L-threonine [cytosol] + H+ [cytosol] + phosphate [cytosol]
   Genes: SFHG_RS02390 or SFHG_RS06365

10. L-Alanine Reversible Transport via Proton Symport
   L-alanine [extracellular space] + H+ [extracellular space] <=> L-alanine [cytosol] + H+ [cytosol]

11. arsenite transport via diffusion
   arsenite [extracellular space] <=> arsenite [cytosol]
   Genes: SFHG_RS00265

12. Biotin transport via ABC system
   Biotin [extracellular space] + ATP [cytosol] + H2O [cytosol] => Biotin [cytosol] + ADP [cytosol] + H+ [cytosol] + phosphate [cytosol]
   Genes: SFHG_RS01275

13. Calcium transport via proton antiport, irreversible
   calcium(2+) [extracellular space] + H+ [cytosol] => calcium(2+) [cytosol] + H+ [extracellular space]

14. Cob(1)alamin transport via ABC system, EC 3.6.3.33
   Cob(I)alamin [extracellular space] + ATP [cytosol] + H2O [cytosol] => Cob(I)alamin [cytosol] + ADP [cytosol] + H+ [cytosol] + phosphate [cytosol]
   Genes: SFHG_RS06625 and SFHG_RS06620 and SFHG_RS06615 and unknown gene

15. L-cysteinylglycine transport via ABC system
   L-cysteinylglycine [extracellular space] + ATP [cytosol] + H2O [cytosol] => ADP [cytosol] + L-cysteinylglycine [cytosol] + H+ [cytosol] + phosphate [cytosol]
   Genes: SFHG_RS02390 or SFHG_RS06365

16. CO2 Transporter via Diffusion
   CO2 [extracellular space] <=> CO2 [cytosol]

17. M-diaminopimelic acid ABC transport
   meso-2,6-Diaminoheptanedioate [extracellular space] + ATP [cytosol] + H2O [cytosol] => meso-2,6-Diaminoheptanedioate [cytosol] + ADP [cytosol] + H+ [cytosol] + phosphate [cytosol]

18. formate transport in via proton symport
   Formate [extracellular space] + H+ [extracellular space] <=> Formate [cytosol] + H+ [cytosol]
   Genes: SFHG_RS03970

19. Glycyl-L-asparagine transport via ABC system
   ATP [cytosol] + Glycyl-L-asparagine [extracellular space] + H2O [cytosol] => ADP [cytosol] + Glycyl-L-asparagine [cytosol] + H+ [cytosol] + phosphate [cytosol]
   Genes: SFHG_RS02390 or SFHG_RS06365

20. Glycyl-L-aspartate transport via ABC system
   ATP [cytosol] + Glycyl-L-aspartate [extracellular space] + H2O [cytosol] => ADP [cytosol] + Glycyl-L-aspartate [cytosol] + H+ [cytosol] + phosphate [cytosol]
   Genes: SFHG_RS02390 or SFHG_RS06365

21. Glycyl-L-glutamine transport via ABC system
   ATP [cytosol] + Glycyl-L-glutamine [extracellular space] + H2O [cytosol] => ADP [cytosol] + Glycyl-L-glutamine [cytosol] + H+ [cytosol] + phosphate [cytosol]
   Genes: SFHG_RS02390 or SFHG_RS06365

22. Glycyl-L-glutamate transport via ABC system
   ATP [cytosol] + Glycyl-L-glutamate [extracellular space] + H2O [cytosol] => ADP [cytosol] + Glycyl-L-glutamate [cytosol] + H+ [cytosol] + phosphate [cytosol]
   Genes: SFHG_RS02390 or SFHG_RS06365

23. Transport of Glycylleucine by the Apical Pept1 Amino Acid Transporters
   Glycylleucine [extracellular space] + H+ [extracellular space] => Glycylleucine [cytosol] + H+ [cytosol]
   Genes: SFHG_RS02390 or SFHG_RS06365

24. Hydrolysis of Glycylleucine, EC 3.4.11.2
   Glycylleucine + H2O <=> Glycine + L-leucine  (cytosol)
   Genes: SFHG_RS05500 or SFHG_RS09475 or SFHG_RS06025

25. Hydrolysis of Prolylglycine, EC 3.4.13.18
   Glycylproline + H2O <=> L-proline + Glycine  (cytosol)
   Genes: SFHG_RS09475 or SFHG_RS05500 or SFHG_RS06025

26. Transport of Proline via Pat4
   L-proline [extracellular space] <=> L-proline [cytosol]
   Genes: SFHG_RS00205

27. Glycyl-L-methionine transport via ABC system
   ATP [cytosol] + Glycyl-L-methionine [extracellular space] + H2O [cytosol] => ADP [cytosol] + Glycyl-L-methionine [cytosol] + H+ [cytosol] + phosphate [cytosol]
   Genes: SFHG_RS02390 or SFHG_RS06365

28. Glycyl-L-phenylalanine transport via ABC system
   ATP [cytosol] + Glycylphenylalanine [extracellular space] + H2O [cytosol] => ADP [cytosol] + Glycylphenylalanine [cytosol] + H+ [cytosol] + phosphate [cytosol]
   Genes: SFHG_RS02390 or SFHG_RS06365

29. Glycyl-L-proline transport via ABC system
   ATP [cytosol] + Glycylproline [extracellular space] + H2O [cytosol] => ADP [cytosol] + Glycylproline [cytosol] + H+ [cytosol] + phosphate [cytosol]
   Genes: SFHG_RS02390 or SFHG_RS06365

30. H2O Transport via Diffusion
   H2O [extracellular space] <=> H2O [cytosol]

31. Mercury (Hg+2) ABC transporter
   Hg2+ [cytosol] + ATP [cytosol] + H2O [cytosol] => ADP [cytosol] + H+ [cytosol] + Hg2+ [extracellular space] + phosphate [cytosol]
   Genes: SFHG_RS04485 or SFHG_RS02185 or SFHG_RS04505

32. Hypoxanthine Transport
   Hypoxanthine [extracellular space] <=> Hypoxanthine [cytosol]
   Genes: SFHG_RS01765

33. L-methionyl-L-alanine transport via ABC system
   ATP [cytosol] + H2O [cytosol] + L-methionyl-L-alanine [extracellular space] => ADP [cytosol] + H+ [cytosol] + L-methionyl-L-alanine [cytosol] + phosphate [cytosol]
   Genes: SFHG_RS02390 or SFHG_RS06365

34. Menaquinone secretion (menaquinone 7)
   Menaquinone 7 [extracellular space] => Menaquinone 7 [cytosol]

35. Sodium Proton Antiporter (H:Na Is 1:1)
   Sodium [cytosol] + H+ [extracellular space] <=> H+ [cytosol] + Sodium [extracellular space]
   Genes: SFHG_RS07080 or SFHG_RS00625 or SFHG_RS01135 or SFHG_RS03710 or (unknown gene and (SFHG_RS03710 or SFHG_RS00625 or SFHG_RS01135))

36. Transport of Ammonium ion, EC 3.2.1.18
   Ammonium [extracellular space] <=> Ammonium [cytosol]

37. O2 transport in via diffusion
   O2 [extracellular space] => O2 [cytosol]

38. Lead (Pb+2) ABC transporter
   Lead [cytosol] + ATP [cytosol] + H2O [cytosol] => ADP [cytosol] + H+ [cytosol] + Lead [extracellular space] + phosphate [cytosol]
   Genes: SFHG_RS04485 or SFHG_RS02185 or SFHG_RS04505

39. Transport of Orthophosphate, EC 3.2.1.18
   H+ [extracellular space] + phosphate [extracellular space] <=> H+ [cytosol] + phosphate [cytosol]
   Genes: SFHG_RS02520 or SFHG_RS07865

40. Pantothenate sodium symporter
   Sodium [extracellular space] + (R)-Pantothenate [extracellular space] => Sodium [cytosol] + (R)-Pantothenate [cytosol]
   Genes: SFHG_RS04875

41. Diphosphate export via proton symport
   H+ [cytosol] + Diphosphate [cytosol] => H+ [extracellular space] + Diphosphate [extracellular space]
   Genes: SFHG_RS07865 or SFHG_RS02520

42. L proline transport in via proton symport
   H+ [extracellular space] + L-proline [extracellular space] => H+ [cytosol] + L-proline [cytosol]
   Genes: SFHG_RS00205

43. Na+/Proline-L Symporter
   Sodium [extracellular space] + L-proline [extracellular space] => Sodium [cytosol] + L-proline [cytosol]
   Genes: SFHG_RS00630 or SFHG_RS05560

44. Ubiquinone-8 uptake via ABC transporter
   ATP [cytosol] + H2O [cytosol] + Ubiquinone-8 [extracellular space] => ADP [cytosol] + H+ [cytosol] + phosphate [cytosol] + Ubiquinone-8 [cytosol]

45. riboflavin transport in via proton symport reversible
   H+ [extracellular space] + Riboflavin [extracellular space] <=> H+ [cytosol] + Riboflavin [cytosol]
   Genes: SFHG_RS09870

46. Siroheme transport via ABC system
   ATP [cytosol] + H2O [cytosol] + Siroheme [extracellular space] => Siroheme [cytosol] + ADP [cytosol] + H+ [cytosol] + phosphate [cytosol]

47. succinate transport via proton symport
   H+ [extracellular space] + Succinate [extracellular space] <=> H+ [cytosol] + Succinate [cytosol]

48. Thymidine Transport in via Proton Symport Reversible
   H+ [extracellular space] + Thymidine [extracellular space] <=> H+ [cytosol] + Thymidine [cytosol]

49. Thiamine Transport in via Proton Antiport
   H+ [cytosol] + Thiamin [extracellular space] <=> Thiamin [cytosol] + H+ [extracellular space]

50. Major Facilitator (Mfs) Tcdb:2.A.18.6.3
   L-glutamate [extracellular space] + Sodium [extracellular space] => L-glutamate [cytosol] + Sodium [cytosol]
   Genes: SFHG_RS07645 or SFHG_RS06935

51. Y+Lat2 Utilized Transport
   L-arginine [extracellular space] + Ornithine [cytosol] <=> L-arginine [cytosol] + Ornithine [extracellular space]
   Genes: SFHG_RS00990 or SFHG_RS00195 or SFHG_RS04465

52. Major Facilitator(MFS) TCDB:2.A.1.14.6
   Chloride [extracellular space] <=> Chloride [cytosol]
   Genes: SFHG_RS02525

53. potassium transport via uniport reversible (facilitated diffusion)
   potassium [extracellular space] <=> potassium [cytosol]

54. potassium proton antiporter irreversible
   H+ [extracellular space] + potassium [cytosol] => H+ [cytosol] + potassium [extracellular space]
   Genes: SFHG_RS01075 or SFHG_RS09760 or SFHG_RS09755

Genes: SFHG_RS02390, SFHG_RS06365, SFHG_RS00265, SFHG_RS01275, SFHG_RS06625, SFHG_RS06620, SFHG_RS06615, SFHG_RS03970, SFHG_RS05500, SFHG_RS09475, SFHG_RS06025, SFHG_RS04485, SFHG_RS02185, SFHG_RS04505, SFHG_RS01765, SFHG_RS01075, SFHG_RS09760, SFHG_RS09755, SFHG_RS07080, SFHG_RS00625, SFHG_RS01135, SFHG_RS03710, SFHG_RS02520, SFHG_RS07865, SFHG_RS04875, SFHG_RS00205, SFHG_RS00630, SFHG_RS05560, SFHG_RS09870, SFHG_RS07645, SFHG_RS06935, SFHG_RS00990, SFHG_RS00195, SFHG_RS04465, SFHG_RS02525